Path2Models BMID000000142297: Atrazine degradation
Organism: Arthrobacter sp. Rue61a
3 reactions and 4 genes.
The model assigns no subsystems; reactions are grouped by the KEGG pathway of their KEGG reaction, so a group may be only a fragment of its pathway. Arrows are two-way because the pipeline did not curate directions.

1. Urea amidohydrolase, EC 3.5.1.5
   2 H(+) + urea + H2O ⇌ CO(2) + 2 NH4(+)  (intracellular)
   Genes: ARUE_c02080 or ARUE_c02090 or ARUE_c02100

2. 4-(ethylamino)-2-hydroxy-6-(isopropylamino)-1,3,5-triazine ethylaminohydrolase, EC 3.5.99.3
   H2O + 4-amino-6-chloro-1,3,5-triazin-2-ol ⇌ 2 H(+) + ammelide + Cl(-)  (intracellular)
   Genes: ARUE_c35350

3. 4-(Ethylamino)-2-hydroxy-6-(isopropylamino)-1,3,5-triazine ethylaminohydrolase, EC 3.5.99.3
   H(+) + 4-ethylamino-6-isopropylamino-1,3,5-triazin-2-ol + H2O ⇌ N-isopropylammelide + ethylamine  (intracellular)
   Genes: ARUE_c35350